molybdenum cofactor biosynthesis in Helicobacter pylori 26695
Subsystem of Helicobacter pylori 26695_GCF_000307795.1.seed (wupeng1998/PEAR), a genome-scale metabolic model of Helicobacter pylori 26695. It holds 6 reactions and 5 genes.
The model file names no subsystems; reactions are grouped by the subsystem or pathway that their identifiers have in BiGG, VMH, KEGG or MetaCyc, so a group may be only a fragment of its pathway.

reaction | equation | compartment | EC | gene rule | PMID
rxn45425_c0 | S-Adenosyl-L-methionine + GTP + A(H2) <=> L-Methionine + H+ + 5'-Deoxyadenosine + an oxidized electron carrier + (8S)-3',8-cyclo-7,8-dihydroguanosine 5'-triphosphate | cytosol | 4.1.99.22 | WP_001863441.1 | -
rxn45996_c0 | H2O + (8S)-3',8-cyclo-7,8-dihydroguanosine 5'-triphosphate <=> PPi + 8-amino-2,12,12-trihydroxy-4,4a,5a,6,9,10,11,11a,12,12a-decahydro-[1,3,2]dioxaphosphinino[4',5':5,6]pyrano[3,2-g]pteridine 2-oxide | cytosol | 4.6.1.17 | WP_001131513.1 | -
rxn41896_c0 | H2O + 8-amino-2,12,12-trihydroxy-4,4a,5a,6,9,10,11,11a,12,12a-decahydro-[1,3,2]dioxaphosphinino[4',5':5,6]pyrano[3,2-g]pteridine 2-oxide + 2 Thiocarboxylated-MPT-synthases <=> 4 H+ + Molybdopterin + 2 C-terminal Gly-Gly residue | cytosol | 2.8.1.12 | WP_000912676.1 | -
rxn24830_c0: thiocarboxylated molybdopterin synthase:cyclic pyranopterin monophosphate sulfurtransferase | Molybdopterin + 2 MPT-Synthases [c0] => H2O + 8-amino-2,12,12-trihydroxy-4,4a,5a,6,9,10,11,11a,12,12a-decahydro-[1,3,2]dioxaphosphinino[4',5':5,6]pyrano[3,2-g]pteridine 2-oxide + 2 Thiocarboxylated-MPT-synthases | cytosol | 2.8.1.12 | WP_000912676.1 | -
rxn16574_c0: ATP:molybdopterin adenylyltransferase | ATP + Molybdopterin <=> PPi + 5'-O-{[({[(5aR,8R,9aR)-2-amino-4-oxo-6-sulfanyl-7-sulfido-3,5,5a,8,9a,10-hexahydro-4H-pyrano[3,2-g]pteridin-8-yl]methoxy}phosphinato)oxy]phosphinato}adenosine | cytosol | 2.7.7.75 | WP_001193328.1 | -
rxn16583_c0: adenylyl-molybdopterin:molybdate molybdate transferase (AMP-forming) | H+ + Molybdate + 5'-O-{[({[(5aR,8R,9aR)-2-amino-4-oxo-6-sulfanyl-7-sulfido-3,5,5a,8,9a,10-hexahydro-4H-pyrano[3,2-g]pteridin-8-yl]methoxy}phosphinato)oxy]phosphinato}adenosine => H2O + AMP + Mo-molybdopterin | cytosol | 2.10.1.1 | WP_000622860.1 | -